A KEGG organism pathway
Organism: Aquirhabdus parva (Prokaryotes > Bacteria > other Gammaproteobacteria > Aquirhabdus) (part 1 of 2)
Genes are placed on KEGG's reference pathway by orthology. The organism may not use every step.

[Reaction sequence 1]
(1) Pyruvate <=> (S)-2-Acetolactate. (S)-2-Acetolactate + CO2 <=> 2 Pyruvate (R00226, EC 2.2.1.6). Catalysed by acetolactate synthase I/II/III large subunit: HYN46_04185, HYN46_04915; acetolactate synthase I/III small subunit: HYN46_04920.
(2) (S)-2-Acetolactate <=> 3-Hydroxy-3-methyl-2-oxobutanoic acid (R05071, EC 1.1.1.86). Catalysed by ketol-acid reductoisomerase: HYN46_04925.
(3) 3-Hydroxy-3-methyl-2-oxobutanoic acid <=> (R)-2,3-Dihydroxy-3-methylbutanoate. (R)-2,3-Dihydroxy-3-methylbutanoate + NADP+ <=> 3-Hydroxy-3-methyl-2-oxobutanoic acid + NADPH + H+ (R04440, EC 1.1.1.86). Catalysed by ketol-acid reductoisomerase: HYN46_04925.
Alternative to steps 2-3: (S)-2-Acetolactate => (R)-2,3-Dihydroxy-3-methylbutanoate. (R)-2,3-Dihydroxy-3-methylbutanoate + NADP+ <=> (S)-2-Acetolactate + NADPH + H+ (R04439, EC 1.1.1.86). Catalysed by ketol-acid reductoisomerase: HYN46_04925.
(4) (R)-2,3-Dihydroxy-3-methylbutanoate <=> 3-Methyl-2-oxobutanoic acid. (R)-2,3-Dihydroxy-3-methylbutanoate <=> 3-Methyl-2-oxobutanoic acid + H2O (R04441, EC 4.2.1.9). Catalysed by dihydroxy-acid dehydratase: ilvD (HYN46_12995).
(5) 3-Methyl-2-oxobutanoic acid <=> L-Valine. L-Valine + 2-Oxoglutarate <=> 3-Methyl-2-oxobutanoic acid + L-Glutamate (R01214, EC 2.6.1.42). Catalysed by branched-chain amino acid aminotransferase: HYN46_09790.
(6) New starting compound: 2-Oxobutanoate <=> (S)-2-Aceto-2-hydroxybutanoate. Pyruvate + 2-Oxobutanoate <=> (S)-2-Aceto-2-hydroxybutanoate + CO2 (R08648, EC 2.2.1.6). Catalysed by acetolactate synthase I/II/III large subunit: HYN46_04185, HYN46_04915; acetolactate synthase I/III small subunit: HYN46_04920.
(7) (S)-2-Aceto-2-hydroxybutanoate <=> (R)-3-Hydroxy-3-methyl-2-oxopentanoate (R05069, EC 1.1.1.86). Catalysed by ketol-acid reductoisomerase: HYN46_04925.
(8) (R)-3-Hydroxy-3-methyl-2-oxopentanoate <=> (R)-2,3-Dihydroxy-3-methylpentanoate. (R)-2,3-Dihydroxy-3-methylpentanoate + NADP+ <=> (R)-3-Hydroxy-3-methyl-2-oxopentanoate + NADPH + H+ (R05068, EC 1.1.1.86). Catalysed by ketol-acid reductoisomerase: HYN46_04925.
(9) (R)-2,3-Dihydroxy-3-methylpentanoate <=> (S)-3-Methyl-2-oxopentanoic acid. (R)-2,3-Dihydroxy-3-methylpentanoate <=> (S)-3-Methyl-2-oxopentanoic acid + H2O (R05070, EC 4.2.1.9). Catalysed by dihydroxy-acid dehydratase: ilvD.
(10) (S)-3-Methyl-2-oxopentanoic acid <=> L-Isoleucine. L-Isoleucine + 2-Oxoglutarate <=> (S)-3-Methyl-2-oxopentanoic acid + L-Glutamate (R02199, EC 2.6.1.42). Catalysed by branched-chain amino acid aminotransferase: HYN46_09790.

[Reaction sequence 2 (genes listed for only part of it)]
(1) 5-Phospho-alpha-D-ribose 1-diphosphate <=> 1-(5-Phospho-D-ribosyl)-ATP. 1-(5-Phospho-D-ribosyl)-ATP + Diphosphate <=> ATP + 5-Phospho-alpha-D-ribose 1-diphosphate (R01071, EC 2.4.2.17). Catalysed by ATP phosphoribosyltransferase: HYN46_00755; ATP phosphoribosyltransferase regulatory subunit: HYN46_05700.
(2) 1-(5-Phospho-D-ribosyl)-ATP <=> Phosphoribosyl-AMP. 1-(5-Phospho-D-ribosyl)-ATP + H2O <=> Phosphoribosyl-AMP + Diphosphate (R04035, EC 3.6.1.31). Catalysed by phosphoribosyl-AMP cyclohydrolase / phosphoribosyl-ATP pyrophosphohydrolase: HYN46_00925.
(3) Phosphoribosyl-AMP <=> 5-(5-Phospho-D-ribosylaminoformimino)-1-(5-phosphoribosyl)-imidazole-4-carboxamide. Phosphoribosyl-AMP + H2O <=> 5-(5-Phospho-D-ribosylaminoformimino)-1-(5-phosphoribosyl)-imidazole-4-carboxamide (R04037, EC 3.5.4.19). Catalysed by phosphoribosyl-AMP cyclohydrolase / phosphoribosyl-ATP pyrophosphohydrolase: HYN46_00925.
(4) 5-(5-Phospho-D-ribosylaminoformimino)-1-(5-phosphoribosyl)-imidazole-4-carboxamide <=> N-(5'-Phospho-D-1'-ribulosylformimino)-5-amino-1-(5''-phospho-D-ribosyl)-4-imidazolecarboxamide (R04640, EC 5.3.1.16). Catalysed by phosphoribosylformimino-5-aminoimidazole carboxamide ribotide isomerase: hisA (HYN46_01805).
(5) N-(5'-Phospho-D-1'-ribulosylformimino)-5-amino-1-(5''-phospho-D-ribosyl)-4-imidazolecarboxamide <=> D-erythro-1-(Imidazol-4-yl)glycerol 3-phosphate. N-(5'-Phospho-D-1'-ribulosylformimino)-5-amino-1-(5''-phospho-D-ribosyl)-4-imidazolecarboxamide + L-Glutamine <=> D-erythro-1-(Imidazol-4-yl)glycerol 3-phosphate + 1-(5'-Phosphoribosyl)-5-amino-4-imidazolecarboxamide + L-Glutamate (R04558, EC 4.3.2.10). Catalysed by imidazole glycerol-phosphate synthase subunit HisF: HYN46_01780; imidazole glycerol-phosphate synthase subunit HisH: HYN46_01815.
(6) D-erythro-1-(Imidazol-4-yl)glycerol 3-phosphate <=> 3-(Imidazol-4-yl)-2-oxopropyl phosphate. D-erythro-1-(Imidazol-4-yl)glycerol 3-phosphate <=> 3-(Imidazol-4-yl)-2-oxopropyl phosphate + H2O (R03457, EC 4.2.1.19). Catalysed by imidazoleglycerol-phosphate dehydratase: HYN46_01820.
(7) 3-(Imidazol-4-yl)-2-oxopropyl phosphate <=> L-Histidinol phosphate. L-Histidinol phosphate + 2-Oxoglutarate <=> 3-(Imidazol-4-yl)-2-oxopropyl phosphate + L-Glutamate (R03243, EC 2.6.1.9). Catalysed by histidinol-phosphate aminotransferase: HYN46_00775, HYN46_05545, HYN46_08765.
(8) L-Histidinol phosphate <=> L-Histidinol. Reaction R03013. No gene is listed for this step.
(9) L-Histidinol <=> L-Histidinal. L-Histidinol + NAD+ <=> L-Histidinal + NADH + H+ (R03012, EC 1.1.1.23). Catalysed by histidinol dehydrogenase: hisD (HYN46_00770).
(10) L-Histidinal <=> L-Histidine. L-Histidinal + H2O + NAD+ <=> L-Histidine + NADH + H+ (R01163, EC 1.1.1.23). Catalysed by histidinol dehydrogenase: hisD.

[Reaction sequence 3]
(1) L-Glutamate <=> L-Glutamyl-tRNA(Glu). tRNA(Glu) + L-Glutamate + ATP <=> L-Glutamyl-tRNA(Glu) + Diphosphate + AMP (R05578, EC 6.1.1.17). Catalysed by glutamyl-tRNA synthetase: HYN46_16085.
(2) L-Glutamyl-tRNA(Glu) <=> (S)-4-Amino-5-oxopentanoate. L-Glutamyl-tRNA(Glu) + NADPH + H+ <=> (S)-4-Amino-5-oxopentanoate + tRNA(Glu) + NADP+ (R04109, EC 1.2.1.70). Catalysed by glutamyl-tRNA reductase: HYN46_05320.
(3) (S)-4-Amino-5-oxopentanoate <=> 5-Aminolevulinate. 5-Aminolevulinate <=> (S)-4-Amino-5-oxopentanoate (R02272, EC 5.4.3.8). Catalysed by glutamate-1-semialdehyde 2,1-aminomutase: hemL (HYN46_06320).
(4) 5-Aminolevulinate <=> Porphobilinogen. 2 5-Aminolevulinate <=> Porphobilinogen + 2 H2O (R00036, EC 4.2.1.24). Catalysed by porphobilinogen synthase: HYN46_02840.
(5) Porphobilinogen <=> Hydroxymethylbilane. 4 Porphobilinogen + H2O <=> Hydroxymethylbilane + 4 Ammonia (R00084, EC 2.5.1.61). Catalysed by hydroxymethylbilane synthase: HYN46_01750.
(6) Hydroxymethylbilane <=> Uroporphyrinogen III. Hydroxymethylbilane <=> Uroporphyrinogen III + H2O (R03165, EC 4.2.1.75). Catalysed by uroporphyrinogen-III synthase: HYN46_01755.
(7) Uroporphyrinogen III <=> Coproporphyrinogen III. Uroporphyrinogen III <=> Coproporphyrinogen III + 4 CO2 (R03197, EC 4.1.1.37). Catalysed by uroporphyrinogen decarboxylase: HYN46_06640.
(8) Coproporphyrinogen III <=> Protoporphyrinogen IX. Coproporphyrinogen III + Oxygen <=> Protoporphyrinogen IX + 2 CO2 + 2 H2O (R03220, EC 1.3.3.3). Catalysed by coproporphyrinogen III oxidase: HYN46_12615.
(9) Protoporphyrinogen IX => Protoporphyrin. Protoporphyrinogen IX + 3 Acceptor <=> Protoporphyrin + 3 Reduced acceptor (R12605, EC 1.3.99.-). Catalysed by protoporphyrinogen IX oxidase: hemJ (HYN46_08260).
(10) Protoporphyrin <=> Heme. Protoporphyrin + Fe2+ <=> Heme + 2 H+ (R00310, EC 4.98.1.1). Catalysed by protoporphyrin/coproporphyrin ferrochelatase: HYN46_12170.

[Reaction sequence 4]
(1) L-Glutamyl-tRNA(Glu) <=> (S)-4-Amino-5-oxopentanoate. Reaction R04109 (HYN46_05320), as in step 2 of reaction sequence 3.
(2) (S)-4-Amino-5-oxopentanoate <=> 5-Aminolevulinate. Reaction R02272 (hemL), as in step 3 of reaction sequence 3.
(3) 5-Aminolevulinate <=> Porphobilinogen. Reaction R00036 (HYN46_02840), as in step 4 of reaction sequence 3.
(4) Porphobilinogen <=> Hydroxymethylbilane. Reaction R00084 (HYN46_01750), as in step 5 of reaction sequence 3.
(5) Hydroxymethylbilane <=> Uroporphyrinogen III. Reaction R03165 (HYN46_01755), as in step 6 of reaction sequence 3.
(6) Uroporphyrinogen III <=> Precorrin 2. 2 S-Adenosyl-L-methionine + Uroporphyrinogen III <=> 2 S-Adenosyl-L-homocysteine + Precorrin 2 (R03194, EC 2.1.1.107). Catalysed by uroporphyrin-III C-methyltransferase / precorrin-2 dehydrogenase / sirohydrochlorin ferrochelatase: cobA (HYN46_02220).
(7) Precorrin 2 <=> Sirohydrochlorin. Precorrin 2 + NAD+ <=> Sirohydrochlorin + NADH + H+ (R03947, EC 1.3.1.76). Catalysed by uroporphyrin-III C-methyltransferase / precorrin-2 dehydrogenase / sirohydrochlorin ferrochelatase: cobA.
(8) Sirohydrochlorin <=> Siroheme. Siroheme + 2 H+ <=> Fe2+ + Sirohydrochlorin (R02864, EC 4.99.1.4). Catalysed by uroporphyrin-III C-methyltransferase / precorrin-2 dehydrogenase / sirohydrochlorin ferrochelatase: cobA.

[Reaction sequence 5]
(1) Phosphoenolpyruvate + D-Erythrose 4-phosphate <=> 2-Dehydro-3-deoxy-D-arabino-heptonate 7-phosphate. Phosphoenolpyruvate + D-Erythrose 4-phosphate + H2O <=> 2-Dehydro-3-deoxy-D-arabino-heptonate 7-phosphate + Orthophosphate (R01826, EC 2.5.1.54). Catalysed by 3-deoxy-7-phosphoheptulonate synthase: HYN46_06060.
(2) 2-Dehydro-3-deoxy-D-arabino-heptonate 7-phosphate <=> 3-Dehydroquinate. 2-Dehydro-3-deoxy-D-arabino-heptonate 7-phosphate <=> 3-Dehydroquinate + Orthophosphate (R03083, EC 4.2.3.4). Catalysed by 3-dehydroquinate synthase: HYN46_03045.
(3) 3-Dehydroquinate <=> 3-Dehydroshikimate. 3-Dehydroquinate <=> 3-Dehydroshikimate + H2O (R03084, EC 4.2.1.10). Catalysed by 3-dehydroquinate dehydratase II: aroQ (HYN46_06845).
(4) 3-Dehydroshikimate <=> Shikimate. Shikimate + NADP+ <=> 3-Dehydroshikimate + NADPH + H+ (R02413, EC 1.1.1.25). Catalysed by shikimate dehydrogenase: HYN46_12620.
(5) Shikimate <=> Shikimate 3-phosphate. ATP + Shikimate <=> ADP + Shikimate 3-phosphate (R02412, EC 2.7.1.71). Catalysed by shikimate kinase: HYN46_03040.
(6) Shikimate 3-phosphate <=> 5-O-(1-Carboxyvinyl)-3-phosphoshikimate. Phosphoenolpyruvate + Shikimate 3-phosphate <=> Orthophosphate + 5-O-(1-Carboxyvinyl)-3-phosphoshikimate (R03460, EC 2.5.1.19). Catalysed by cyclohexadieny/prephenate dehydrogenase / 3-phosphoshikimate 1-carboxyvinyltransferase: HYN46_05550.
(7) 5-O-(1-Carboxyvinyl)-3-phosphoshikimate <=> Chorismate. 5-O-(1-Carboxyvinyl)-3-phosphoshikimate <=> Chorismate + Orthophosphate (R01714, EC 4.2.3.5). Catalysed by chorismate synthase: HYN46_08410.

[Reaction sequence 6]
(1) Chorismate <=> Anthranilate. Chorismate + Ammonia <=> Anthranilate + Pyruvate + H2O (R00985, EC 4.1.3.27). Catalysed by anthranilate synthase component I: trpE (HYN46_11300); anthranilate synthase component II: HYN46_05690. Alternatively: Chorismate + L-Glutamine <=> Anthranilate + Pyruvate + L-Glutamate (R00986, EC 4.1.3.27). Catalysed by anthranilate synthase component I: trpE; anthranilate synthase component II: HYN46_05690.
(2) Anthranilate <=> N-(5-Phospho-D-ribosyl)anthranilate. N-(5-Phospho-D-ribosyl)anthranilate + Diphosphate <=> Anthranilate + 5-Phospho-alpha-D-ribose 1-diphosphate (R01073, EC 2.4.2.18). Catalysed by anthranilate phosphoribosyltransferase: trpD (HYN46_05685).
(3) N-(5-Phospho-D-ribosyl)anthranilate <=> 1-(2-Carboxyphenylamino)-1-deoxy-D-ribulose 5-phosphate (R03509, EC 5.3.1.24). Catalysed by phosphoribosylanthranilate isomerase: HYN46_03755.
(4) 1-(2-Carboxyphenylamino)-1-deoxy-D-ribulose 5-phosphate <=> Indoleglycerol phosphate. 1-(2-Carboxyphenylamino)-1-deoxy-D-ribulose 5-phosphate <=> Indoleglycerol phosphate + CO2 + H2O (R03508, EC 4.1.1.48). Catalysed by indole-3-glycerol phosphate synthase: HYN46_05680.
(5) Indoleglycerol phosphate <=> L-Tryptophan. L-Serine + Indoleglycerol phosphate <=> L-Tryptophan + D-Glyceraldehyde 3-phosphate + H2O (R02722, EC 4.2.1.20). Catalysed by tryptophan synthase alpha chain: HYN46_03765; tryptophan synthase beta chain: trpB (HYN46_03760).

[Reaction sequence 7]
(1) Acetyl-CoA + Oxaloacetate <=> Citrate. Citrate + CoA <=> Acetyl-CoA + H2O + Oxaloacetate (R00351, EC 2.3.3.1, 2.3.3.5). Catalysed by citrate synthase: gltA (HYN46_04310); 2-methylcitrate synthase: HYN46_12355.
(2) Citrate <=> cis-Aconitate. Citrate <=> cis-Aconitate + H2O (R01325, EC 4.2.1.3). Catalysed by aconitate hydratase: HYN46_15980; aconitate hydratase 2 / 2-methylisocitrate dehydratase: acnB (HYN46_07490).
(3) cis-Aconitate <=> Isocitrate. Isocitrate <=> cis-Aconitate + H2O (R01900, EC 4.2.1.3). Catalysed by aconitate hydratase: HYN46_15980; aconitate hydratase 2 / 2-methylisocitrate dehydratase: acnB.
(4) Isocitrate <=> Glyoxylate. Isocitrate <=> Succinate + Glyoxylate (R00479, EC 4.1.3.1). Catalysed by isocitrate/methylisocitrate lyase: HYN46_10205, HYN46_10210.
(5) Acetyl-CoA + Glyoxylate <=> (S)-Malate. (S)-Malate + CoA <=> Acetyl-CoA + H2O + Glyoxylate (R00472, EC 2.3.3.9). Catalysed by malate synthase: HYN46_07130.
(6) (S)-Malate <=> Oxaloacetate. (S)-Malate + NAD+ <=> Oxaloacetate + NADH + H+ (R00342, EC 1.1.1.37). Catalysed by malate dehydrogenase: HYN46_11120.

[Reaction sequence 8]
(1) L-Aspartate <=> 4-Phospho-L-aspartate. ATP + L-Aspartate <=> ADP + 4-Phospho-L-aspartate (R00480, EC 2.7.2.4). Catalysed by aspartate kinase: HYN46_08440.
(2) 4-Phospho-L-aspartate <=> L-Aspartate 4-semialdehyde. L-Aspartate 4-semialdehyde + Orthophosphate + NADP+ <=> 4-Phospho-L-aspartate + NADPH + H+ (R02291, EC 1.2.1.11). Catalysed by aspartate-semialdehyde dehydrogenase: asd (HYN46_10580).
(3) L-Aspartate 4-semialdehyde <=> L-Homoserine. L-Homoserine + NAD+ <=> L-Aspartate 4-semialdehyde + NADH + H+ (R01773, EC 1.1.1.3). Catalysed by homoserine dehydrogenase: HYN46_01390. Alternatively: L-Homoserine + NADP+ <=> L-Aspartate 4-semialdehyde + NADPH + H+ (R01775, EC 1.1.1.3). Catalysed by homoserine dehydrogenase: HYN46_01390.
(4) L-Homoserine <=> O-Phospho-L-homoserine. ATP + L-Homoserine <=> ADP + O-Phospho-L-homoserine (R01771, EC 2.7.1.39). Catalysed by phosphoserine / homoserine phosphotransferase: HYN46_07165; homoserine kinase type II: HYN46_01785.
(5) O-Phospho-L-homoserine <=> L-Threonine. O-Phospho-L-homoserine + H2O <=> L-Threonine + Orthophosphate (R01466, EC 4.2.3.1). Catalysed by threonine synthase: HYN46_07995.

[Reaction sequence 9]
(1) L-Valine <=> 3-Methyl-2-oxobutanoic acid. Reaction R01214 (HYN46_09790), as in step 5 of reaction sequence 1.
(2) 3-Methyl-2-oxobutanoic acid <=> 2-Dehydropantoate. 5,10-Methylenetetrahydrofolate + 3-Methyl-2-oxobutanoic acid + H2O <=> Tetrahydrofolate + 2-Dehydropantoate (R01226, EC 2.1.2.11). Catalysed by 3-methyl-2-oxobutanoate hydroxymethyltransferase: panB (HYN46_12075).
(3) 2-Dehydropantoate <=> (R)-Pantoate. (R)-Pantoate + NADP+ <=> 2-Dehydropantoate + NADPH + H+ (R02472, EC 1.1.1.169). Catalysed by 2-dehydropantoate 2-reductase: HYN46_15335.
(4) New starting compound: L-Aspartate <=> beta-Alanine. L-Aspartate <=> beta-Alanine + CO2 (R00489, EC 4.1.1.11). Catalysed by aspartate 1-decarboxylase: HYN46_05275.
(5) (R)-Pantoate + beta-Alanine <=> Pantothenate. ATP + (R)-Pantoate + beta-Alanine <=> AMP + Diphosphate + Pantothenate (R02473, EC 6.3.2.1). Catalysed by pantoate--beta-alanine ligase: HYN46_12080.

[Reaction sequence 10]
(1) 3-Methyl-2-oxobutanoic acid + Acetyl-CoA <=> alpha-Isopropylmalate. alpha-Isopropylmalate + CoA <=> Acetyl-CoA + 3-Methyl-2-oxobutanoic acid + H2O (R01213, EC 2.3.3.13). Catalysed by 2-isopropylmalate synthase: leuA (HYN46_01800), HYN46_09960.
(2) alpha-Isopropylmalate <=> (2R,3S)-3-Isopropylmalate. alpha-Isopropylmalate <=> 2-Isopropylmaleate + H2O (R03968, EC 4.2.1.33). Catalysed by 3-isopropylmalate/(R)-2-methylmalate dehydratase large subunit: leuC (HYN46_10640); 3-isopropylmalate/(R)-2-methylmalate dehydratase small subunit: leuD (HYN46_10635). Then: (2R,3S)-3-Isopropylmalate <=> 2-Isopropylmaleate + H2O (R04001, EC 4.2.1.33). Catalysed by 3-isopropylmalate/(R)-2-methylmalate dehydratase large subunit: leuC; 3-isopropylmalate/(R)-2-methylmalate dehydratase small subunit: leuD.
(3) (2R,3S)-3-Isopropylmalate => 4-Methyl-2-oxopentanoate. (2R,3S)-3-Isopropylmalate + NAD+ <=> (2S)-2-Isopropyl-3-oxosuccinate + NADH + H+ (R04426, EC 1.1.1.85). Catalysed by 3-isopropylmalate dehydrogenase: leuB (HYN46_10625). Then: 4-Methyl-2-oxopentanoate + CO2 <=> (2S)-2-Isopropyl-3-oxosuccinate (R01652). Non-enzymatic.

[Reaction sequence 11]
(1) D-Glucose 1-phosphate <=> dTDP-glucose. dTTP + D-Glucose 1-phosphate <=> Diphosphate + dTDP-glucose (R02328, EC 2.7.7.24). Catalysed by glucose-1-phosphate thymidylyltransferase: rfbA (HYN46_16325).
(2) dTDP-glucose <=> dTDP-4-oxo-6-deoxy-D-glucose. dTDP-glucose <=> dTDP-4-oxo-6-deoxy-D-glucose + H2O (R06513, EC 4.2.1.46). Catalysed by dTDP-glucose 4,6-dehydratase: rfbB (HYN46_16315).
(3) dTDP-4-oxo-6-deoxy-D-glucose <=> dTDP-4-dehydro-beta-L-rhamnose (R06514, EC 5.1.3.13). Catalysed by dTDP-4-dehydrorhamnose 3,5-epimerase: rfbC (HYN46_16330).
(4) dTDP-4-dehydro-beta-L-rhamnose <=> dTDP-L-rhamnose. dTDP-L-rhamnose + NADP+ <=> dTDP-4-dehydro-beta-L-rhamnose + NADPH + H+ (R02777, EC 1.1.1.133). Catalysed by dTDP-4-dehydrorhamnose reductase: HYN46_16320.

[Reaction sequence 12]
(1) L-Serine <=> O-Acetyl-L-serine. L-Serine + Acetyl-CoA <=> O-Acetyl-L-serine + CoA (R00586, EC 2.3.1.30). Catalysed by serine O-acetyltransferase: HYN46_02995, cysE (HYN46_06485).
(2) O-Acetyl-L-serine + Hydrogen sulfide <=> L-Cysteine. O-Acetyl-L-serine + Hydrogen sulfide <=> L-Cysteine + Acetate (R00897, EC 2.5.1.47). Catalysed by cysteine synthase: cysK (HYN46_11805).

[Reaction sequence 13 (genes listed for only part of it)]
(1) GTP <=> 2,5-Diamino-6-(5-phospho-D-ribosylamino)pyrimidin-4(3H)-one. GTP + 4 H2O <=> Formate + 2,5-Diamino-6-(5-phospho-D-ribosylamino)pyrimidin-4(3H)-one + 2 Orthophosphate (R00425, EC 3.5.4.25). Catalysed by GTP cyclohydrolase II: ribA (HYN46_12605); 3,4-dihydroxy 2-butanone 4-phosphate synthase / GTP cyclohydrolase II: ribB (HYN46_00515).
(2) 2,5-Diamino-6-(5-phospho-D-ribosylamino)pyrimidin-4(3H)-one <=> 5-Amino-6-(5'-phosphoribosylamino)uracil. 2,5-Diamino-6-(5-phospho-D-ribosylamino)pyrimidin-4(3H)-one + H2O <=> 5-Amino-6-(5'-phosphoribosylamino)uracil + Ammonia (R03459, EC 3.5.4.26). Catalysed by diaminohydroxyphosphoribosylaminopyrimidine deaminase / 5-amino-6-(5-phosphoribosylamino)uracil reductase: ribD (HYN46_02370).
(3) 5-Amino-6-(5'-phosphoribosylamino)uracil <=> 5-Amino-6-(5'-phospho-D-ribitylamino)uracil. 5-Amino-6-(5'-phospho-D-ribitylamino)uracil + NADP+ <=> 5-Amino-6-(5'-phosphoribosylamino)uracil + NADPH + H+ (R03458, EC 1.1.1.193). Catalysed by diaminohydroxyphosphoribosylaminopyrimidine deaminase / 5-amino-6-(5-phosphoribosylamino)uracil reductase: ribD.
(4) 5-Amino-6-(5'-phospho-D-ribitylamino)uracil <=> 5-Amino-6-(1-D-ribitylamino)uracil. Reaction R07280. No gene is listed for this step.
(5) New starting compound: D-Ribulose 5-phosphate <=> L-3,4-Dihydroxybutan-2-one 4-phosphate. D-Ribulose 5-phosphate <=> L-3,4-Dihydroxybutan-2-one 4-phosphate + Formate (R07281, EC 4.1.99.12). Catalysed by 3,4-dihydroxy 2-butanone 4-phosphate synthase / GTP cyclohydrolase II: ribB.
(6) 5-Amino-6-(1-D-ribitylamino)uracil + L-3,4-Dihydroxybutan-2-one 4-phosphate <=> 6,7-Dimethyl-8-(D-ribityl)lumazine. 5-Amino-6-(1-D-ribitylamino)uracil + L-3,4-Dihydroxybutan-2-one 4-phosphate <=> 6,7-Dimethyl-8-(D-ribityl)lumazine + 2 H2O + Orthophosphate (R04457, EC 2.5.1.78). Catalysed by 6,7-dimethyl-8-ribityllumazine synthase: HYN46_00510.
(7) 6,7-Dimethyl-8-(D-ribityl)lumazine <=> Riboflavin. 2 6,7-Dimethyl-8-(D-ribityl)lumazine <=> Riboflavin + 5-Amino-6-(1-D-ribitylamino)uracil (R00066, EC 2.5.1.9). Catalysed by riboflavin synthase: HYN46_02385, HYN46_14915.
(8) Riboflavin <=> FMN. ATP + Riboflavin <=> ADP + FMN (R00549, EC 2.7.1.26). Catalysed by riboflavin kinase / FMN adenylyltransferase: ribF (HYN46_01650).
(9) FMN <=> FAD. ATP + FMN <=> Diphosphate + FAD (R00161, EC 2.7.7.2). Catalysed by riboflavin kinase / FMN adenylyltransferase: ribF.

[Reaction sequence 14 (genes listed for only part of it)]
(1) Chorismate <=> 4-Hydroxybenzoate. 4-Hydroxybenzoate + Pyruvate <=> Chorismate (R01302, EC 4.1.3.40). Catalysed by chorismate lyase: HYN46_05790.
(2) 4-Hydroxybenzoate + all-trans-Polyprenyl diphosphate <=> 4-Hydroxy-3-polyprenylbenzoate. all-trans-Polyprenyl diphosphate + 4-Hydroxybenzoate <=> 4-Hydroxy-3-polyprenylbenzoate + Diphosphate (R05000, EC 2.5.1.39). Catalysed by 4-hydroxybenzoate polyprenyltransferase: HYN46_05795.
(3) 4-Hydroxy-3-polyprenylbenzoate <=> 2-Polyprenylphenol. Reaction R04985. No gene is listed for this step.
(4) 2-Polyprenylphenol <=> 2-Polyprenyl-6-hydroxyphenol. 2-Polyprenylphenol + NADPH + H+ + Oxygen <=> 2-Polyprenyl-6-hydroxyphenol + NADP+ + H2O (R08768, EC 1.14.13.240). Catalysed by 2-polyprenylphenol 6-hydroxylase: HYN46_06150.
(5) 2-Polyprenyl-6-hydroxyphenol <=> 2-Polyprenyl-6-methoxyphenol. 2-Polyprenyl-6-hydroxyphenol + S-Adenosyl-L-methionine <=> 2-Polyprenyl-6-methoxyphenol + S-Adenosyl-L-homocysteine (R08769, EC 2.1.1.222). Catalysed by 2-polyprenyl-6-hydroxyphenyl methylase / 3-demethylubiquinone-9 3-methyltransferase: HYN46_01705.
(6) 2-Polyprenyl-6-methoxyphenol <=> 2-Methoxy-6-all-trans-polyprenyl-1,4-benzoquinol. 2-Polyprenyl-6-methoxyphenol + Oxygen <=> 2-Methoxy-6-all-trans-polyprenyl-1,4-benzoquinol + H2O (R12658, EC 1.14.13.-). Catalysed by 2-octaprenyl-6-methoxyphenol hydroxylase: HYN46_06145.
(7) 2-Methoxy-6-all-trans-polyprenyl-1,4-benzoquinol <=> 5-Methoxy-2-methyl-3-(all-trans-polyprenyl)benzene-1,4-diol. S-Adenosyl-L-methionine + 2-Methoxy-6-all-trans-polyprenyl-1,4-benzoquinol <=> S-Adenosyl-L-homocysteine + 5-Methoxy-2-methyl-3-(all-trans-polyprenyl)benzene-1,4-diol (R09737, EC 2.1.1.201). Catalysed by demethylmenaquinone methyltransferase / 2-methoxy-6-polyprenyl-1,4-benzoquinol methylase: HYN46_13305.
(8) 5-Methoxy-2-methyl-3-(all-trans-polyprenyl)benzene-1,4-diol <=> 3-Demethylubiquinol. 5-Methoxy-2-methyl-3-(all-trans-polyprenyl)benzene-1,4-diol + Reduced acceptor + Oxygen <=> 3-Demethylubiquinol + Acceptor + H2O (R12067, EC 1.14.99.60). Catalysed by 3-demethoxyubiquinol 3-hydroxylase: HYN46_07545.
(9) 3-Demethylubiquinol <=> Ubiquinol. S-Adenosyl-L-methionine + 3-Demethylubiquinol <=> S-Adenosyl-L-homocysteine + Ubiquinol (R12657, EC 2.1.1.64). Catalysed by 2-polyprenyl-6-hydroxyphenyl methylase / 3-demethylubiquinone-9 3-methyltransferase: HYN46_01705.

[Reaction sequence 15 (genes listed for only part of it)]
(1) D-Glyceraldehyde 3-phosphate + Pyruvate <=> 1-Deoxy-D-xylulose 5-phosphate. Pyruvate + D-Glyceraldehyde 3-phosphate <=> 1-Deoxy-D-xylulose 5-phosphate + CO2 (R05636, EC 2.2.1.7). Catalysed by 1-deoxy-D-xylulose-5-phosphate synthase: HYN46_12600.
(2) 1-Deoxy-D-xylulose 5-phosphate <=> 2-C-Methyl-D-erythritol 4-phosphate. 2-C-Methyl-D-erythritol 4-phosphate + NADP+ <=> 1-Deoxy-D-xylulose 5-phosphate + NADPH + H+ (R05688, EC 1.1.1.267). Catalysed by 1-deoxy-D-xylulose-5-phosphate reductoisomerase: HYN46_08875.
(3) 2-C-Methyl-D-erythritol 4-phosphate <=> 4-(Cytidine 5'-diphospho)-2-C-methyl-D-erythritol. 2-C-Methyl-D-erythritol 4-phosphate + CTP <=> 4-(Cytidine 5'-diphospho)-2-C-methyl-D-erythritol + Diphosphate (R05633, EC 2.7.7.60). Catalysed by 2-C-methyl-D-erythritol 4-phosphate cytidylyltransferase: HYN46_04550.
(4) 4-(Cytidine 5'-diphospho)-2-C-methyl-D-erythritol <=> 2-Phospho-4-(cytidine 5'-diphospho)-2-C-methyl-D-erythritol. 4-(Cytidine 5'-diphospho)-2-C-methyl-D-erythritol + ATP <=> 2-Phospho-4-(cytidine 5'-diphospho)-2-C-methyl-D-erythritol + ADP (R05634, EC 2.7.1.148). Catalysed by 4-diphosphocytidyl-2-C-methyl-D-erythritol kinase: HYN46_05305.
(5) 2-Phospho-4-(cytidine 5'-diphospho)-2-C-methyl-D-erythritol <=> 2-C-Methyl-D-erythritol 2,4-cyclodiphosphate. 2-Phospho-4-(cytidine 5'-diphospho)-2-C-methyl-D-erythritol <=> 2-C-Methyl-D-erythritol 2,4-cyclodiphosphate + CMP (R05637, EC 4.6.1.12). Catalysed by 2-C-methyl-D-erythritol 2,4-cyclodiphosphate synthase: HYN46_04560.
(6) 2-C-Methyl-D-erythritol 2,4-cyclodiphosphate <=> 1-Hydroxy-2-methyl-2-butenyl 4-diphosphate. 2-C-Methyl-D-erythritol 2,4-cyclodiphosphate + 2 Reduced ferredoxin <=> 1-Hydroxy-2-methyl-2-butenyl 4-diphosphate + H2O + 2 Oxidized ferredoxin (R08689, EC 1.17.7.1). Catalysed by (E)-4-hydroxy-3-methylbut-2-enyl-diphosphate synthase: HYN46_09350. Alternatively: 1-Hydroxy-2-methyl-2-butenyl 4-diphosphate + H2O + Oxidized flavodoxin <=> 2-C-Methyl-D-erythritol 2,4-cyclodiphosphate + Reduced flavodoxin (R10859, EC 1.17.7.3). Catalysed by (E)-4-hydroxy-3-methylbut-2-enyl-diphosphate synthase: HYN46_09350.
(7) 1-Hydroxy-2-methyl-2-butenyl 4-diphosphate <=> Isopentenyl diphosphate. 1-Hydroxy-2-methyl-2-butenyl 4-diphosphate + 2 Reduced ferredoxin + 2 H+ <=> Isopentenyl diphosphate + 2 Oxidized ferredoxin + H2O (R05884, EC 1.17.7.4). Catalysed by 4-hydroxy-3-methylbut-2-en-1-yl diphosphate reductase: HYN46_13110.
(8) Isopentenyl diphosphate <=> Dimethylallyl diphosphate. Reaction R01123. No gene is listed for this step.

[Reaction sequence 16 (genes listed for only part of it)]
(1) L-Aspartate <=> 4-Phospho-L-aspartate. Reaction R00480 (HYN46_08440), as in step 1 of reaction sequence 8.
(2) 4-Phospho-L-aspartate <=> L-Aspartate 4-semialdehyde. Reaction R02291 (asd), as in step 2 of reaction sequence 8.
(3) L-Aspartate 4-semialdehyde <=> (2S,4S)-4-Hydroxy-2,3,4,5-tetrahydrodipicolinate. L-Aspartate 4-semialdehyde + Pyruvate <=> (2S,4S)-4-Hydroxy-2,3,4,5-tetrahydrodipicolinate + H2O (R10147, EC 4.3.3.7). Catalysed by 4-hydroxy-tetrahydrodipicolinate synthase: dapA (HYN46_02860), HYN46_11490.
(4) (2S,4S)-4-Hydroxy-2,3,4,5-tetrahydrodipicolinate <=> 2,3,4,5-Tetrahydrodipicolinate. 2,3,4,5-Tetrahydrodipicolinate + NAD+ + H2O <=> (2S,4S)-4-Hydroxy-2,3,4,5-tetrahydrodipicolinate + NADH + H+ (R04198, EC 1.17.1.8). Catalysed by 4-hydroxy-tetrahydrodipicolinate reductase: HYN46_13095. Alternatively: 2,3,4,5-Tetrahydrodipicolinate + NADP+ + H2O <=> (2S,4S)-4-Hydroxy-2,3,4,5-tetrahydrodipicolinate + NADPH + H+ (R04199, EC 1.17.1.8). Catalysed by 4-hydroxy-tetrahydrodipicolinate reductase: HYN46_13095.
(5) 2,3,4,5-Tetrahydrodipicolinate <=> LL-2,6-Diaminoheptanedioate. Reaction R07613. No gene is listed for this step.
(6) LL-2,6-Diaminoheptanedioate <=> meso-2,6-Diaminoheptanedioate (R02735, EC 5.1.1.7). Catalysed by diaminopimelate epimerase: HYN46_09425.
(7) meso-2,6-Diaminoheptanedioate <=> L-Lysine. meso-2,6-Diaminoheptanedioate <=> L-Lysine + CO2 (R00451, EC 4.1.1.20). Catalysed by diaminopimelate decarboxylase: lysA (HYN46_09430).

[Reaction sequence 17 (genes listed for only part of it)]
(1) Ammonia <=> L-Glutamine. ATP + L-Glutamate + Ammonia <=> ADP + Orthophosphate + L-Glutamine (R00253, EC 6.3.1.2). Catalysed by glutamine synthetase: glnA (HYN46_05780).
(2) L-Glutamine <=> Carbamoyl phosphate. 2 ATP + L-Glutamine + HCO3- + H2O <=> 2 ADP + Orthophosphate + L-Glutamate + Carbamoyl phosphate (R00575, EC 6.3.5.5). Catalysed by carbamoyl-phosphate synthase large subunit: HYN46_10245; carbamoyl-phosphate synthase small subunit: HYN46_10240.
(3) Carbamoyl phosphate <=> L-Citrulline. Carbamoyl phosphate + L-Ornithine <=> Orthophosphate + L-Citrulline (R01398, EC 2.1.3.3). Catalysed by ornithine carbamoyltransferase: argF (HYN46_07520).
(4) L-Citrulline <=> N-(L-Arginino)succinate. ATP + L-Citrulline + L-Aspartate <=> AMP + Diphosphate + N-(L-Arginino)succinate (R01954, EC 6.3.4.5). Catalysed by argininosuccinate synthase: HYN46_09865.
(5) N-(L-Arginino)succinate <=> L-Arginine. N-(L-Arginino)succinate <=> Fumarate + L-Arginine (R01086, EC 4.3.2.1). Catalysed by argininosuccinate lyase: argH (HYN46_01735).
(6) L-Arginine <=> CO2 + Ammonia. Reaction R13308. No gene is listed for this step.

[Reaction sequence 18]
(1) Chorismate <=> Prephenate (R01715, EC 5.4.99.5). Catalysed by chorismate mutase: HYN46_14920; chorismate mutase / prephenate dehydratase: HYN46_05540.
(2) Prephenate <=> Phenylpyruvate. Prephenate <=> Phenylpyruvate + H2O + CO2 (R01373, EC 4.2.1.51). Catalysed by chorismate mutase / prephenate dehydratase: HYN46_05540.
(3) Phenylpyruvate <=> L-Phenylalanine. L-Phenylalanine + 2-Oxoglutarate <=> Phenylpyruvate + L-Glutamate (R00694, EC 2.6.1.1, 2.6.1.9). Catalysed by aspartate aminotransferase: HYN46_09080; histidinol-phosphate aminotransferase: HYN46_00775, HYN46_05545, HYN46_08765.

[Reaction sequence 19 (genes listed for only part of it)]
(1) Dimethylallyl diphosphate + Isopentenyl diphosphate <=> Geranyl diphosphate. Dimethylallyl diphosphate + Isopentenyl diphosphate <=> Diphosphate + Geranyl diphosphate (R01658, EC 2.5.1.1). Catalysed by farnesyl diphosphate synthase: HYN46_00600.
(2) Geranyl diphosphate + Isopentenyl diphosphate <=> trans,trans-Farnesyl diphosphate. Geranyl diphosphate + Isopentenyl diphosphate <=> Diphosphate + trans,trans-Farnesyl diphosphate (R02003, EC 2.5.1.10). Catalysed by farnesyl diphosphate synthase: HYN46_00600.
(3) trans,trans-Farnesyl diphosphate + Isopentenyl diphosphate <=> Geranylgeranyl diphosphate. Reaction R02061. No gene is listed for this step.

[Further reactions]
3-Oxo-OPC8-CoA <=> OPC6-CoA. OPC6-CoA + Acetyl-CoA <=> CoA + 3-Oxo-OPC8-CoA (R07891, EC 2.3.1.16). Catalysed by acetyl-CoA acyltransferase: HYN46_15565, HYN46_16430.
3-Oxo-OPC6-CoA <=> OPC4-CoA. OPC4-CoA + Acetyl-CoA <=> CoA + 3-Oxo-OPC6-CoA (R07895, EC 2.3.1.16). Catalysed by acetyl-CoA acyltransferase: HYN46_15565, HYN46_16430.
3-Oxo-OPC4-CoA <=> (+)-7-Isojasmonic acid CoA. (+)-7-Isojasmonic acid CoA + Acetyl-CoA <=> CoA + 3-Oxo-OPC4-CoA (R07899, EC 2.3.1.16). Catalysed by acetyl-CoA acyltransferase: HYN46_15565, HYN46_16430.
Acetyl-CoA <=> Acetoacetyl-CoA. 2 Acetyl-CoA <=> CoA + Acetoacetyl-CoA (R00238, EC 2.3.1.16, 2.3.1.9). Catalysed by acetyl-CoA C-acetyltransferase: HYN46_01625, HYN46_08385, HYN46_08665, HYN46_13350; acetyl-CoA acyltransferase: HYN46_15565, HYN46_16430.
(S)-3-Hydroxy-3-methylglutaryl-CoA <=> (R)-Mevalonate. (R)-Mevalonate + CoA + 2 NADP+ <=> (S)-3-Hydroxy-3-methylglutaryl-CoA + 2 NADPH + 2 H+ (R02082, EC 1.1.1.34). Catalysed by hydroxymethylglutaryl-CoA reductase (NADPH): HYN46_11365.
(5S,6S)-6-Amino-5-hydroxycyclohexa-1,3-diene-1-carboxylate <=> (1R,6S)-6-Amino-5-oxocyclohex-2-ene-1-carboxylate (R09707, EC 5.3.3.17). Catalysed by trans-2,3-dihydro-3-hydroxyanthranilate isomerase: HYN46_16780.
1,4-Dihydroxy-2-naphthoyl-CoA <=> 1,4-Dihydroxy-2-naphthoate. 1,4-Dihydroxy-2-naphthoyl-CoA + H2O <=> 1,4-Dihydroxy-2-naphthoate + CoA (R07262, EC 3.1.2.28). Catalysed by 1,4-dihydroxy-2-naphthoyl-CoA hydrolase: HYN46_05155.
2-Phosphoglycolate <=> Glycolate. 2-Phosphoglycolate + H2O <=> Glycolate + Orthophosphate (R01334, EC 3.1.3.18). Catalysed by phosphoglycolate phosphatase: HYN46_11305, HYN46_12755.
Glycine <=> L-Serine. 5,10-Methylenetetrahydrofolate + Glycine + H2O <=> Tetrahydrofolate + L-Serine (R00945, EC 2.1.2.1). Catalysed by glycine hydroxymethyltransferase: HYN46_04160.
Hydroxypyruvate <=> D-Glycerate. D-Glycerate + NAD+ <=> Hydroxypyruvate + NADH + H+ (R01388, EC 1.1.1.81). Catalysed by glyoxylate/hydroxypyruvate/2-ketogluconate reductase: HYN46_03715.
Hydroxypyruvate <=> D-Glycerate. D-Glycerate + NADP+ <=> Hydroxypyruvate + NADPH + H+ (R01392, EC 1.1.1.79, 1.1.1.81). Catalysed by glyoxylate/hydroxypyruvate/2-ketogluconate reductase: HYN46_03715.
Glycine <=> Ammonia. Glycine + Tetrahydrofolate + NAD+ <=> 5,10-Methylenetetrahydrofolate + Ammonia + CO2 + NADH + H+ (R01221, EC 1.4.1.27). Catalysed by dihydrolipoyl dehydrogenase: lpdA (HYN46_04345), HYN46_10275; glycine cleavage system H protein: gcvH (HYN46_04980).
Demethylmenaquinol <=> Menaquinol. Demethylmenaquinol + S-Adenosyl-L-methionine <=> Menaquinol + S-Adenosyl-L-homocysteine (R09736, EC 2.1.1.163). Catalysed by demethylmenaquinone methyltransferase / 2-methoxy-6-polyprenyl-1,4-benzoquinol methylase: HYN46_13305.
D-Fructose 6-phosphate <=> D-Mannose 6-phosphate. D-Mannose 6-phosphate <=> D-Fructose 6-phosphate (R00772, EC 5.3.1.8). Catalysed by mannose-1-phosphate guanylyltransferase / mannose-6-phosphate isomerase: HYN46_03230.
D-Mannose 6-phosphate <=> D-Mannose 1-phosphate (R01818, EC 5.4.2.8). Catalysed by phosphomannomutase: HYN46_16305; phosphomannomutase / phosphoglucomutase: HYN46_10315.
D-Mannose 1-phosphate <=> GDP-mannose. GTP + D-Mannose 1-phosphate <=> Diphosphate + GDP-mannose (R00885, EC 2.7.7.13). Catalysed by mannose-1-phosphate guanylyltransferase / mannose-6-phosphate isomerase: HYN46_03230.
Anthraniloyl-CoA <=> 2-Methylquinolin-4-ol. Anthraniloyl-CoA + 2 Malonyl-CoA <=> 2-Methylquinolin-4-ol + 3 CO2 + 3 CoA (R12049, EC 2.3.1.-). Catalysed by acyl carrier protein: HYN46_03935.
Indoleglycerol phosphate <=> Indole. Indoleglycerol phosphate <=> Indole + D-Glyceraldehyde 3-phosphate (R02340, EC 4.2.1.20). Catalysed by tryptophan synthase alpha chain: HYN46_03765; tryptophan synthase beta chain: trpB.
L-Methionine <=> S-Adenosyl-L-methionine. Orthophosphate + Diphosphate + S-Adenosyl-L-methionine <=> ATP + L-Methionine + H2O (R00177, EC 2.5.1.6). Catalysed by S-adenosylmethionine synthetase: HYN46_06605.
Octaketide bicyclic intermediate <=> (S)-Chiral alcohol. Octaketide bicyclic intermediate + NADPH + H+ <=> (S)-Chiral alcohol + NADP+ (R09306, EC 1.1.1.-). Catalysed by ketoreductase RED1: HYN46_09100.
(S)-Chiral alcohol <=> (S)-Hemiketal (R09307). Catalysed by ketoreductase RED1: HYN46_09100.
(S)-Hemiketal <=> (S)-DNPA. (S)-Hemiketal <=> (S)-DNPA + H2O (R09308, EC 4.2.1.-). Catalysed by ketoreductase RED1: HYN46_09100.
L-Arogenate <=> L-Tyrosine. L-Arogenate + NAD+ <=> L-Tyrosine + CO2 + NADH + H+ (R00732, EC 1.3.1.43). Catalysed by cyclohexadieny/prephenate dehydrogenase / 3-phosphoshikimate 1-carboxyvinyltransferase: HYN46_05550.
L-Arogenate <=> L-Phenylalanine. L-Arogenate <=> L-Phenylalanine + H2O + CO2 (R00691, EC 4.2.1.51). Catalysed by chorismate mutase / prephenate dehydratase: HYN46_05540.
L-Glutamate + L-Cysteine => gamma-L-Glutamyl-L-cysteine. ATP + L-Glutamate + L-Cysteine <=> ADP + Orthophosphate + gamma-L-Glutamyl-L-cysteine (R00894, EC 6.3.2.2). Catalysed by glutamate---cysteine ligase: HYN46_15895.
trans,trans-Farnesyl diphosphate <=> di-trans,poly-cis-Undecaprenyl diphosphate. trans,trans-Farnesyl diphosphate + 8 Isopentenyl diphosphate <=> di-trans,poly-cis-Undecaprenyl diphosphate + 8 Diphosphate (R06447, EC 2.5.1.31). Catalysed by undecaprenyl diphosphate synthase: uppS (HYN46_08885).
trans,trans-Farnesyl diphosphate <=> all-trans-Octaprenyl diphosphate. trans,trans-Farnesyl diphosphate + 5 Isopentenyl diphosphate <=> all-trans-Octaprenyl diphosphate + 5 Diphosphate (R09248, EC 2.5.1.90). Catalysed by octaprenyl-diphosphate synthase: HYN46_02165.

Name of this pathway: Biosynthesis of secondary metabolites - Aquirhabdus parva
KEGG pathway mbah01110
Class: Pathway map
